One subsystem of AGORA2 Capnocytophaga sp oral taxon 412 str F0487, a genome-scale metabolic model of Capnocytophaga sp oral taxon 412 str F0487, version 2.01: 10 reactions and 7 genes.

1. 3-methyl-2-oxobutanoate hydroxymethyltransferase, EC 2.1.2.11
   3-methyl-2-oxobutanoate + H2O + 5,10-Methylenetetrahydrofolate -> 2-Dehydropantoate + 5,6,7,8-Tetrahydrofolate  (cytosol)
   Genes: HMPREF1321_RS10025
   MetaNetX MNXR3626

2. pantothenate synthase, EC 6.3.2.1
   beta-alanine + ATP + (R)-Pantoate -> AMP + H+ + (R)-Pantothenate + Diphosphate  (cytosol)
   Genes: HMPREF1321_RS02785
   MetaNetX MNXR4088

3. Pantothenate Kinase, EC 2.7.1.33
   ATP + (R)-Pantothenate -> D-4-Phosphopantothenate + ADP + H+  (cytosol)
   Genes: HMPREF1321_RS08535
   Rhea 16376; KEGG R03018; MetaNetX MNXR103050

4. Phosphopantothenate-Cysteine Ligase, EC 6.3.2.-, 6.3.2.5
   D-4-Phosphopantothenate + ATP + L-cysteine -> N-((R)-4-Phosphopantothenoyl)-L-cysteine + AMP + H+ + Diphosphate  (cytosol)
   Genes: HMPREF1321_RS02820
   Rhea 25159; KEGG R04230; MetaNetX MNXR103120

5. Phosphopantothenoylcysteine Decarboxylase, EC 4.1.1.36
   N-((R)-4-Phosphopantothenoyl)-L-cysteine + H+ -> CO2 + Pantetheine 4-phosphate  (cytosol)
   Genes: HMPREF1321_RS02820 and HMPREF1321_RS02820
   Rhea 16796; KEGG R03269; MetaNetX MNXR103098

6. Phosphopantetheine Adenylyltransferase (Ec 2.7.7.3)
   ATP + H+ + Pantetheine 4-phosphate -> Dephospho-CoA + Diphosphate  (cytosol)
   Genes: HMPREF1321_RS10730
   MetaNetX MNXR4514

7. Dephospho Coenzyme A Kinase, EC 2.7.1.24
   ATP + Dephospho-CoA -> ADP + CoA + H+  (cytosol)
   Genes: HMPREF1321_RS10460
   Rhea 18248; KEGG R00130; MetaNetX MNXR97762

8. (R)-4-Phosphopantothenate:L-Cysteine Ligase Ec:6.3.2.5
   D-4-Phosphopantothenate + CTP + L-cysteine -> N-((R)-4-Phosphopantothenoyl)-L-cysteine + CMP + H+ + Diphosphate  (cytosol)
   Genes: HMPREF1321_RS02820
   MetaNetX MNXR4400

9. acyl-carrier protein synthase, EC 2.7.8.7
   apoprotein + CoA -> acyl carrier protein + H+ + adenosine 3,5-bismonophosphate(4-)  (cytosol)
   MetaNetX MNXR81542

10. [acyl-carrier-protein] phosphodiesterase, EC 3.1.4.14
   acyl carrier protein + H2O -> apoprotein + H+ + Pantetheine 4-phosphate  (cytosol)
   Genes: HMPREF1321_RS01040
   MetaNetX MNXR81549

Genes: HMPREF1321_RS01040, HMPREF1321_RS10460, HMPREF1321_RS10025, HMPREF1321_RS02785, HMPREF1321_RS08535, HMPREF1321_RS02820, HMPREF1321_RS10730

Subsystem: CoA synthesis